Cardiolipin Biosynthesis CL(a-13:0/i-16:0/i-14:0/i-17:0)[rac] (SMP0567829, PW601105)

Organism: Bos taurus
Category: Metabolite Pathway / Metabolic
Propagated by homology from SMP0440013

Summary
Cardiolipin (CL) is an important component of the inner mitochondrial membrane where it constitutes about 20% of the total lipid composition. It is essential for the optimal function of numerous enzymes that are involved in mitochondrial energy metabolism (Wikipedia). Cardiolipin biosynthesis occurs mainly in the mitochondria, but there also exists an alternative synthesis route for CDP-diacylglycerol that takes place in the endoplasmic reticulum. This second route may supplement this pathway. All membrane-localized enzymes are coloured dark green in the image. First, dihydroxyacetone phosphate (or glycerone phosphate) from glycolysis is used by the cytosolic enzyme glycerol-3-phosphate dehydrogenase [NAD(+)] to synthesize sn-glycerol 3-phosphate. Second, the mitochondrial outer membrane enzyme glycerol-3-phosphate acyltransferase esterifies an acyl-group to the sn-1 position of sn-glycerol 3-phosphate to form 1-acyl-sn-glycerol 3-phosphate (lysophosphatidic acid or LPA). Third, the enzyme 1-acyl-sn-glycerol-3-phosphate acyltransferase converts LPA into phosphatidic acid (PA or 1,2-diacyl-sn-glycerol 3-phosphate) by esterifying an acyl-group to the sn-2 position of the glycerol backbone. PA is then transferred to the inner mitochondrial membrane to continue cardiolipin synthesis. Fourth, magnesium-dependent phosphatidate cytidylyltransferase catalyzes the conversion of PA into CDP-diacylglycerol. Fifth, CDP-diacylglycerol--glycerol-3-phosphate 3-phosphatidyltransferase synthesizes phosphatidylglycerophosphate (PGP). Sixth, phosphatidylglycerophosphatase and protein-tyrosine phosphatase dephosphorylates PGP to form phosphatidylglycerol (PG). Last, cardiolipin synthase catalyzes the synthesis of cardiolipin by transferring a phosphatidyl group from a second CDP-diacylglycerol to PG. It requires a divalent metal cation cofactor.

Reactions among these elements
1. Dihydroxyacetone phosphate + NADH => Glycerol 3-phosphate + NAD; catalysed by Glycerol-3-phosphate dehydrogenase [NAD(+)], cytoplasmic (GPD1)
2. Anteisotridecanoyl-CoA + Glycerol 3-phosphate => Coenzyme A + LysoPA(a-13:0/0:0); catalysed by Glycerol-3-phosphate acyltransferase
3. LysoPA(a-13:0/0:0) + Isohexadecanoyl-CoA => PA(a-13:0/i-16:0) + Coenzyme A; catalysed by 1-Acyl-sn-glycerol-3-phosphate acyltransferase epsilon
4. Cytidine triphosphate + PA(a-13:0/i-16:0) => Pyrophosphate + CDP-DG(a-13:0/i-16:0); catalysed by Phosphatidate cytidylyltransferase 2
5. CDP-DG(a-13:0/i-16:0) + Glycerol 3-phosphate => PGP(a-13:0/i-16:0) + Cytidine monophosphate; catalysed by CDP-diacylglycerol--glycerol-3-phosphate 3-phosphatidyltransferase, mitochondrial

Proteins
Glycerol-3-phosphate dehydrogenase [NAD(+)], cytoplasmic (GPD1, Q5EA88); Glycerol-3-phosphate dehydrogenase [NAD(+)], cytoplasmic (GPD1, Q2HJE6); Phosphatidate cytidylyltransferase 2 (CDS2, A0JNC1); CDP-diacylglycerol--glycerol-3-phosphate 3-phosphatidyltransferase, mitochondrial (PGS1, Q2KJ28); Glycerol-3-phosphate acyltransferase; 1-Acyl-sn-glycerol-3-phosphate acyltransferase epsilon; Phosphatidylglycerophosphatase and protein-tyrosine phosphatase 1; Cardiolipin synthase

Genes in the diagram
GPAM, AGPAT4, PTPMT1, CRLS1

Metabolites
Anteisotridecanoyl-CoA; CDP-DG(a-13:0/i-16:0); CDP-DG(i-14:0/i-17:0); Coenzyme A; Cytidine monophosphate; Cytidine triphosphate; Dihydroxyacetone phosphate; Glycerol 3-phosphate; Hydrogen Ion; Isohexadecanoyl-CoA; LysoPA(a-13:0/0:0); NAD; NADH; PA(a-13:0/i-16:0); PG(16:0/16:0); PGP(a-13:0/i-16:0); Phosphate; Pyrophosphate; Water

References
PMID 16305752, PMID 16276094, PMID 19393038